Pathway: Biosynthesis of nucleotide sugars - Candidatus Liberibacter americanus
KEGG pathway lar01250
Organism: Candidatus Liberibacter americanus (Prokaryotes > Bacteria > Alphaproteobacteria > Liberibacter)
The steps and any description are KEGG's general ones. This genome's genes are matched to them by orthology.
Class: Pathway map

UDP-MurNAc biosynthesis, Fru-6P => UDP-MurNAc (module M00995, complete in this genome):
(1) D-Fructose 6-phosphate => D-Glucosamine 6-phosphate. L-Glutamine + D-Fructose 6-phosphate <=> L-Glutamate + D-Glucosamine 6-phosphate (R00768, EC 2.6.1.16). Catalysed by glutamine---fructose-6-phosphate transaminase (isomerizing): glmS (lam_733).
(2) D-Glucosamine 6-phosphate => alpha-D-Glucosamine 1-phosphate. alpha-D-Glucosamine 1-phosphate <=> D-Glucosamine 6-phosphate (R02060, EC 5.4.2.10). Catalysed by phosphoglucosamine mutase: cpsG (lam_903).
(3) alpha-D-Glucosamine 1-phosphate => N-Acetyl-alpha-D-glucosamine 1-phosphate. Acetyl-CoA + alpha-D-Glucosamine 1-phosphate <=> CoA + N-Acetyl-alpha-D-glucosamine 1-phosphate (R05332, EC 2.3.1.157). Catalysed by bifunctional UDP-N-acetylglucosamine pyrophosphorylase / glucosamine-1-phosphate N-acetyltransferase: glmU (lam_732).
(4) N-Acetyl-alpha-D-glucosamine 1-phosphate => UDP-N-acetyl-alpha-D-glucosamine. UTP + N-Acetyl-alpha-D-glucosamine 1-phosphate <=> Diphosphate + UDP-N-acetyl-alpha-D-glucosamine (R00416, EC 2.7.7.23). Catalysed by bifunctional UDP-N-acetylglucosamine pyrophosphorylase / glucosamine-1-phosphate N-acetyltransferase: glmU.
(5) UDP-N-acetyl-alpha-D-glucosamine => UDP-N-acetyl-3-(1-carboxyvinyl)-D-glucosamine. Phosphoenolpyruvate + UDP-N-acetyl-alpha-D-glucosamine <=> UDP-N-acetyl-3-(1-carboxyvinyl)-D-glucosamine + Orthophosphate (R00660, EC 2.5.1.7). Catalysed by UDP-N-acetylglucosamine 1-carboxyvinyltransferase: murA (lam_961).
(6) UDP-N-acetyl-3-(1-carboxyvinyl)-D-glucosamine => UDP-N-acetylmuramate. UDP-N-acetylmuramate + NAD+ <=> UDP-N-acetyl-3-(1-carboxyvinyl)-D-glucosamine + NADH + H+ (R03191, EC 1.3.1.98). Catalysed by UDP-N-acetylmuramate dehydrogenase: murB (lam_634). Alternatively: UDP-N-acetylmuramate + NADP+ <=> UDP-N-acetyl-3-(1-carboxyvinyl)-D-glucosamine + NADPH + H+ (R03192, EC 1.3.1.98). Catalysed by UDP-N-acetylmuramate dehydrogenase: murB.

UDP-Glc biosynthesis, Glc => UDP-Glc (module M00549, partly present):
(1) alpha-D-Glucose => alpha-D-Glucose 6-phosphate. ATP + alpha-D-Glucose <=> ADP + alpha-D-Glucose 6-phosphate (R01786, EC 2.7.1.2). Catalysed by glucokinase: glk (lam_872).
(2) alpha-D-Glucose 6-phosphate => D-Glucose 1-phosphate. D-Glucose 1-phosphate <=> alpha-D-Glucose 6-phosphate (R00959, EC 5.4.2.2). Catalysed by phosphoglucomutase: pgm (lam_631).
(3) D-Glucose 1-phosphate => UDP-glucose. Reaction R00289. No gene is listed for this step.

Modules complete in this genome:
- UDP-GlcNAc biosynthesis, prokaryotes, Fru-6P => UDP-GlcNAc (M00909)
- UDP-MurNAc biosynthesis, Fru-6P => UDP-MurNAc (M00995)
